Vitamins & Cofactor Biosynthesis in Streptomyces albus J1074
Subsystem of ScoHomology (Salb-GEM), a genome-scale metabolic model of Streptomyces albus J1074. It holds 5 reactions and 4 genes.
The model file names no subsystems; reactions are grouped by the subsystem or pathway that their identifiers have in BiGG, VMH, KEGG or MetaCyc, so a group may be only a fragment of its pathway.

1. acyl-carrier-protein phosphodiesterase, EC 3.1.4.14
   acyl carrier protein + H2O → apoprotein + H+ + Pantetheine 4'-phosphate  (cytoplasm)
   Genes: AGI89388.1
   Note: Included by getModelFromHomology

2. GTP:2-phospho-L-lactate guanylyltransferase, EC 2.7.7.68
   (2S)-2-Phospholactate + GTP + 2 H+ ⇌ (2S)-Lactyl-2-diphospho-5'-guanosine + Diphosphate  (cytoplasm)
   Genes: AGI87644.1
   Note: Included by getModelFromHomology

3. (2S)-lactyl-2-diphospho-5'-guanosine:7,8-didemethyl-8-hydroxy-5-deazariboflavin lactylphosphotransferase, EC 2.7.8.28
   7,8-Didemethyl-8-hydroxy-5-deazariboflavin + (2S)-Lactyl-2-diphospho-5'-guanosine ⇌ Coenzyme F420-0 + GMP + 2 H+  (cytoplasm)
   Genes: AGI88301.1
   Note: Included by getModelFromHomology

4. L-glutamate:coenzyme F420-0 ligase (GDP-forming), EC 6.3.2.31
   Coenzyme F420-0 + L-Glutamate + GTP ⇌ Coenzyme F420-1 + GDP + Phosphate  (cytoplasm)
   Genes: AGI88302.1
   Note: Included by getModelFromHomology

5. L-glutamate:coenzyme F420-1 ligase (GDP-forming), EC 6.3.2.34
   Coenzyme F420-1 + L-Glutamate + GTP ⇌ Coenzyme F420 + GDP + Phosphate  (cytoplasm)
   Genes: AGI88302.1
   Note: Included by getModelFromHomology

Genes: AGI89388.1, AGI88302.1, AGI88301.1, AGI87644.1